EXCHANGE/DEMAND/SINK in an organism or community that the file does not name
Subsystem of AUG15_reduced_model_CF_ZeLa_P4_Bio144 (LewisLabUCSD/iCHO3K), a genome-scale metabolic model of an organism or community that the file does not name. It holds 35 reactions and 30 genes.

1. transport of 3,4-Dihydroxy-L-phenylalanine by LAT1 in association with 4F2hc, across the apical surface of the membranes. (34DHPHELAT1tc)
   l-leucine [cytosol] + 3,4-dihydroxy-l-phenylalanine; L-Dopa [extracellular space] => 3,4-dihydroxy-l-phenylalanine; L-Dopa [cytosol] + l-leucine [extracellular space]
   Genes: Slc7a5 and Slc3a2

2. fatty acid intracellular transport (STRDNCCOAtxc)
   atp c10h12n5o13p3 [cytosol] + h2o [cytosol] + stearidonyl coenzyme a [cytosol] <=> H+ [cytosol] + phosphate [cytosol] + adp c10h12n5o10p2 [cytosol] + stearidonyl coenzyme a [peroxisome]
   Genes: Abcd1

3. Uptake of arachidate by the enterocytes (ARACHFATPc)
   atp c10h12n5o13p3 [cytosol] + CoA [cytosol] + arachidic acid [extracellular space] => amp c10h12n5o7p [cytosol] + diphosphate [cytosol] + arachidyl coenzyme a [cytosol]
   Genes: Slc27a1 or Slc27a2 or Slc27a3 or Slc27a4

4. transport of acetylcarnitine from peroxisomes to cytosol (C2tcx)
   o acetylcarnitine c9h17no4 [peroxisome] <=> o acetylcarnitine c9h17no4 [cytosol]
   Genes: Slc25a20

5. production of propionylcarnitine (C30CPT1)
   propanoyl-coa + l-carnitine <=> CoA + propionyl-carnitine  (cytosol)
   Genes: Cpt1a or Cpt1b or Cpt1c

6. transport of bytyrylcarnitine into mitochondrial matrix (C4tmc)
   butyryl carnitine [cytosol] => butyryl carnitine [mitochondrion]
   Genes: Slc25a20

7. transport of butyryl carnitine in the mitochondrial matrix for final hydrolysis (C4CRNCPT2)
   CoA + butyryl carnitine => l-carnitine + butanoyl-coa  (mitochondrion)
   Genes: Cpt2

8. production of octanoylcarnitine (C80CPT1)
   l-carnitine + octenoyl coenzyme a <=> CoA + octanoyl carnitine  (cytosol)
   Genes: Cpt1c or Cpt1a or Cpt1b

9. transport of dimethylnonanoylcarnitine from peroxisomes to cytosol (C9BRxtc)
   4,8 dimethylnonanoyl carnitine [peroxisome] => 4,8 dimethylnonanoyl carnitine [cytosol]
   Genes: Slc25a20

10. CHOLESTTDe vesicular transport (CHOLESTTDe)
   chsterol c [cytosol] <=> chsterol c [extracellular space]

11. activation of docosanoic acid for transport (DOCOSACT)
   atp c10h12n5o13p3 + CoA + behenate, docosanoate => amp c10h12n5o7p + diphosphate + docosanoyl coenzyme a  (cytosol)
   Genes: Slc27a1 or Slc27a2 or Slc27a3 or Slc27a4 or Slc27a6 or Acsbg2 or LOC100773414 or Acsbg1

12. transport of (S)-3-Hydroxydecanoyl-CoA from mitochondria into the cytosol (HDCACBP)
   (s)-3-hydroxydecanoyl-coa [mitochondrion] <=> (s)-3-hydroxydecanoyl-coa [cytosol]
   Genes: Dbi

13. uptake of linoleic acid by the enterocytes (LINOFATPtc)
   atp c10h12n5o13p3 [cytosol] + CoA [cytosol] + Linoleic Acid [extracellular space] => amp c10h12n5o7p [cytosol] + diphosphate [cytosol] + linoleic coenzyme a [cytosol]
   Genes: Slc27a4

14. Malonyl-CoA Decarboxylase cytoplasmic (MCD), EC 4.1.1.9
   H+ + malonyl coa c24h33n7o19p3s => co2 + acetyl-coa  (cytosol)
   Genes: Mlycd

15. Transport of octadecenoyl coA into the enterocytes (OCDEAFABP1tc)
   2 octadecenoate (n-c18:1) [cytosol] <=> 2 octadecenoate (n-c18:1) [endoplasmic reticulum]
   Genes: Fabp1 or Fabp2 or Fabp3 or Fabp4 or Fabp5 or Fabp6 or Fabp7

16. uptake of vaccenic acid by cells (OCT11EFATP)
   atp c10h12n5o13p3 [cytosol] + CoA [cytosol] + vaccenic acid [extracellular space] => amp c10h12n5o7p [cytosol] + diphosphate [cytosol] + cis-vaccenoyl CoA [cytosol]
   Genes: Slc27a1 or Slc27a2 or Slc27a3 or Slc27a4 or Slc27a5 or Slc27a6

17. uptake of octadecenoate by the enterocytes (OLEICFATPtc)
   atp c10h12n5o13p3 [cytosol] + CoA [cytosol] + octadecenoate (n-c18:1) [extracellular space] => amp c10h12n5o7p [cytosol] + diphosphate [cytosol] + octadecenoyl-coa (n-c18:1coa) [cytosol]
   Genes: Slc27a4

18. uptake of Hexadecanoate by the enterocytes (PALFATPtc), EC 6.2.1.3
   atp c10h12n5o13p3 [cytosol] + CoA [cytosol] + hexadecanoate (n-c16:0) [extracellular space] => amp c10h12n5o7p [cytosol] + diphosphate [cytosol] + palmitoyl-coa (n-c16:0coa) [cytosol]
   Genes: Slc27a4

19. transport of palmitoyl coA into the enterocytes (PMTCOAFABP1tc)
   palmitoyl-coa (n-c16:0coa) [cytosol] <=> palmitoyl-coa (n-c16:0coa) [endoplasmic reticulum]
   Genes: Fabp1 or Fabp2 or Fabp3 or Fabp4 or Fabp5 or Fabp6 or Fabp7

20. uptake of Rtotal2 by enterocytes (RTOTAL2FATPc)
   atp c10h12n5o13p3 [cytosol] + CoA [cytosol] + r total 2 position [extracellular space] => amp c10h12n5o7p [cytosol] + diphosphate [cytosol] + rtotal2coa c [cytosol]
   Genes: Slc27a4

21. uptake of Rtotal3 by enterocytes (RTOTAL3FATPc)
   atp c10h12n5o13p3 [cytosol] + CoA [cytosol] + r total 3 position [extracellular space] => amp c10h12n5o7p [cytosol] + diphosphate [cytosol] + rtotal3coa c [cytosol]
   Genes: Slc27a4

22. uptake of Rtotal by enterocytes (RTOTALFATPc)
   atp c10h12n5o13p3 [cytosol] + CoA [cytosol] + rtotal c [extracellular space] => amp c10h12n5o7p [cytosol] + diphosphate [cytosol] + rtotalcoa c [cytosol]
   Genes: Slc27a4

23. transport of phytanoylcoa from cytosol to peroxisomes. (SCP21cx)
   atp c10h12n5o13p3 [cytosol] + h2o [cytosol] + phytanoyl-coa(4-) [cytosol] => H+ [cytosol] + phosphate [cytosol] + adp c10h12n5o10p2 [cytosol] + phytanoyl-coa(4-) [peroxisome]
   Genes: Abcd3

24. production of succinyl carnitine (SUCCCROT)
   l-carnitine + succinyl-coa <=> CoA + succinyl carnitine  (peroxisome)
   Genes: Crot

25. transport of succinyl carnitine into cytosol (C4DCCACT)
   succinyl carnitine [peroxisome] <=> succinyl carnitine [cytosol]
   Genes: Slc25a20

26. thioesterification of succinyl coa for release into cytosol (SUCCOAPET), EC 3.1.2.3
   h2o + succinyl-coa => H+ + CoA + succinate  (peroxisome)
   Genes: LOC100773433 or LOC100761464

Boundary reactions, endoplasmic reticulum, leaves the system: ethanolamine phosphate c2h7no4p.

Boundary reactions, cytosol, leaves the system: 2-keto-3-deoxy-d-glycero-d-galactononic acid; phytosphingosine-1-phosphate; indole-5,6-quinone; dna 5-methylcytosine.

Boundary reactions, nucleus, leaves the system: ganglioside gm1.

Boundary reactions, lysosome, leaves the system: gd3.

Boundary reactions, extracellular space, leaves the system: (glcnac)7 (man)3 (asn)1.

Boundary reactions, extracellular space, both ways: fumarate.

Genes: Slc7a5, Slc3a2, Abcd1, Slc27a1, Slc27a2, Slc27a3, Slc27a4, Slc25a20, Cpt1a, Cpt1b, Cpt1c, Cpt2, Slc27a6, Acsbg2, LOC100773414, Acsbg1, Dbi, Mlycd, Fabp1, Fabp2, Fabp3, Fabp4, Fabp5, Fabp6, Fabp7, Slc27a5, Abcd3, Crot, LOC100773433, LOC100761464